One subsystem of Lactobacillus paracasei strain IIA (Tjmoutinho/Lactobacillus), a genome-scale metabolic model of Lacticaseibacillus paracasei: 12 reactions and 5 genes.
The model file names no subsystems; reactions are grouped by the subsystem or pathway that their identifiers have in BiGG, VMH, KEGG or MetaCyc, so a group may be only a fragment of its pathway.

1. [Acyl-carrier-protein] acetyltransferase
   CoA + H+ + hexadecanoyl-acp <=> Palmitoyl-CoA + ACP  (cytosol)
   Genes: 1597__SBML_DOToSBML_DOT__peg_._2789

2. Malonyl-CoA:[acyl-carrier-protein] S-malonyltransferase, EC 2.3.1.39, 2.3.1.85, 2.3.1.86
   H+ + Malonyl-CoA + ACP <=> CoA + Malonyl-acyl-carrierprotein-  (cytosol)
   Genes: 1597__SBML_DOToSBML_DOT__peg_._2789

3. butyryl-[acyl-carrier protein]:malonyl-[acyl-carrier-protein] C-acyltransferase (decarboxylating), EC 2.3.1.179, 2.3.1.180, 2.3.1.41
   Butyryl-ACP + Malonyl-acyl-carrierprotein- => CO2 + 3-Oxohexanoyl-[acp] + ACP  (cytosol)
   Genes: 1597__SBML_DOToSBML_DOT__peg_._2786 and 1597__SBML_DOToSBML_DOT__peg_._2791

4. acetyl-CoA:[acyl-carrier-protein] S-acetyltransferase, EC 2.3.1.179, 2.3.1.180, 2.3.1.38
   Acetyl-CoA + ACP <=> CoA + Acetyl-ACP  (cytosol)
   Genes: 1597__SBML_DOToSBML_DOT__peg_._2786 and 1597__SBML_DOToSBML_DOT__peg_._2791

5. Acyl-[acyl-carrier-protein]:malonyl-[acyl-carrier-protein] C-acyltransferase (decarboxylating), EC 2.3.1.179, 2.3.1.180, 2.3.1.41
   Malonyl-acyl-carrierprotein- + Acetyl-ACP => CO2 + Acetoacetyl-ACP + ACP  (cytosol)
   Genes: 1597__SBML_DOToSBML_DOT__peg_._2786 and 1597__SBML_DOToSBML_DOT__peg_._2791

6. hexanoyl-[acyl-carrier protein]:malonyl-[acyl-carrier-protein] C-acyltransferase (decarboxylating), EC 2.3.1.179, 2.3.1.180, 2.3.1.41
   H+ + Hexanoyl-ACP + Malonyl-acyl-carrierprotein- => CO2 + 3-oxooctanoyl-acp + ACP  (cytosol)
   Genes: 1597__SBML_DOToSBML_DOT__peg_._2786 and 1597__SBML_DOToSBML_DOT__peg_._2791

7. Decanoyl-[acyl-carrier protein]:malonyl-[acyl-carrier-protein] C-acyltransferase (decarboxylating), EC 2.3.1.179, 2.3.1.180, 2.3.1.41
   Decanoyl-ACP + Malonyl-acyl-carrierprotein- => CO2 + 3-oxododecanoyl-acp + ACP  (cytosol)
   Genes: 1597__SBML_DOToSBML_DOT__peg_._2786 and 1597__SBML_DOToSBML_DOT__peg_._2791

8. dodecanoyl-[acyl-carrier-protein]:malonyl-[acyl-carrier-protein] C-acyltransferase (decarboxylating), EC 2.3.1.179, 2.3.1.180, 2.3.1.41
   Dodecanoyl-ACP + Malonyl-acyl-carrierprotein- => CO2 + 3-oxotetradecanoyl-acp + ACP  (cytosol)
   Genes: 1597__SBML_DOToSBML_DOT__peg_._2786 and 1597__SBML_DOToSBML_DOT__peg_._2791

9. Tetradecanoyl-[acyl-carrier protein]:malonyl-[acyl-carrier-protein] C-acyltransferase (decarboxylating), EC 2.3.1.179, 2.3.1.180, 2.3.1.41
   Myristoyl-ACP + Malonyl-acyl-carrierprotein- => CO2 + 3-oxohexadecanoyl-acp + ACP  (cytosol)
   Genes: 1597__SBML_DOToSBML_DOT__peg_._2786 and 1597__SBML_DOToSBML_DOT__peg_._2791

10. Octanoyl-[acyl-carrier protein]:malonyl-[acyl-carrier-protein] C-acyltransferase (decarboxylating), EC 2.3.1.179, 2.3.1.180, 2.3.1.41
   Octanoyl-ACP + Malonyl-acyl-carrierprotein- => CO2 + 3-oxodecanoyl-acp + ACP  (cytosol)
   Genes: 1597__SBML_DOToSBML_DOT__peg_._2786 and 1597__SBML_DOToSBML_DOT__peg_._2791

11. Palmitate:CoA ligase (AMP-forming), EC 6.2.1.3
   ATP + CoA + Palmitate => PPi + AMP + H+ + Palmitoyl-CoA  (cytosol)
   Genes: 1597__SBML_DOToSBML_DOT__peg_._2441

12. Acetyl-CoA:carbon-dioxide ligase (ADP-forming), EC 6.4.1.2
   ATP + Acetyl-CoA + H2CO3 <=> ADP + Phosphate + H+ + Malonyl-CoA  (cytosol)
   Genes: 1597__SBML_DOToSBML_DOT__peg_._3006

Subsystem: Fatty acid biosynthesis